De Novo Triacylglycerol Biosynthesis TG(10:0/i-22:0/i-22:0) (SMP0101609, PW102649)

Organism: Mus musculus
Category: Metabolic

Summary
A triglyceride (TG, triacylglycerol, TAG, or triacylglyceride) is an ester derived from glycerol and three fatty acids. Triglycerides are the main constituents of body fat in humans and other animals, as well as vegetable fat. They are also present in the blood to enable the bidirectional transference of adipose fat and blood glucose from the liver, and are a major component of human skin oils (Wikipedia). De novo biosynthesis of triglycerides is also known as the phosphatidic acid pathway, and it is mainly associated with the liver and adipose tissue. All membrane-localized enzymes are coloured dark green in the image. First, dihydroxyacetone phosphate (or glycerone phosphate) from glycolysis is used by the cytosolic enzyme glycerol-3-phosphate dehydrogenase [NAD(+)] to synthesize sn-glycerol 3-phosphate. Second, the mitochondrial outer membrane enzyme glycerol-3-phosphate acyltransferase esterifies an acyl-group to the sn-1 position of sn-glycerol 3-phosphate to form 1-acyl-sn-glycerol 3-phosphate (lysophosphatidic acid or LPA). The next three steps are localized to the endoplasmic reticulum membrane. The enzyme 1-acyl-sn-glycerol-3-phosphate acyltransferase converts LPA into phosphatidic acid (1,2-diacyl-sn-glycerol 3-phosphate) by esterifying an acyl-group to the sn-2 position of the glycerol backbone. Next, magnesium-dependent phosphatidate phosphatase catalyzes the conversion of phosphatidic acid into diacylglycerol. Last, the enzyme diacylglycerol O-acyltransferase synthesizes triacylglycerol from diacylglycerol and a fatty acyl-CoA.

Steps
1. NADH + Dihydroxyacetone phosphate + Hydrogen Ion => NAD + Glycerol 3-phosphate; enzyme: Glycerol-3-phosphate dehydrogenase [NAD(+)], cytoplasmic (Gpd1)
2. Decanoyl-CoA + Glycerol 3-phosphate => Coenzyme A + LPA(10:0/0:0); enzyme: Glycerol-3-phosphate acyltransferase 1, mitochondrial (Gpam)
3. Transport: LPA(10:0/0:0) [Mitochondrial Outer Membrane] => LPA(10:0/0:0) [Endoplasmic Reticulum Membrane]
4. LPA(10:0/0:0) + Isodocosanoyl-CoA => Coenzyme A + PA(10:0/i-22:0); enzyme: 1-acyl-sn-glycerol-3-phosphate acyltransferase beta (Agpat2)
5. Water + PA(10:0/i-22:0) => DG(10:0/i-22:0/0:0) + Phosphate; enzyme: Phosphatidate phosphatase LPIN1 (Lpin1)
6. Isodocosanoyl-CoA + DG(10:0/i-22:0/0:0) => Coenzyme A + TG(10:0/i-22:0/i-22:0); enzyme: Diacylglycerol O-acyltransferase 1 (Dgat1)

Linked pathways
Glycolysis via Dihydroxyacetone phosphate

Proteins
Diacylglycerol O-acyltransferase 1 (Dgat1, Q9Z2A7); Glycerol-3-phosphate acyltransferase 1, mitochondrial (Gpam, Q61586); Phosphatidate phosphatase LPIN1 (Lpin1, Q91ZP3); 1-acyl-sn-glycerol-3-phosphate acyltransferase beta (Agpat2, Q8K3K7); Glycerol-3-phosphate dehydrogenase [NAD(+)], cytoplasmic (Gpd1, P13707)

Metabolites
Coenzyme A; DG(10:0/i-22:0/0:0); Decanoyl-CoA; Dihydroxyacetone phosphate; Glycerol 3-phosphate; Hydrogen Ion; Isodocosanoyl-CoA; LPA(10:0/0:0); NAD; NADH; PA(10:0/i-22:0); Phosphate; TG(10:0/i-22:0/i-22:0); Water